AGORA2 Pseudomonas stutzeri NF13: Transport, periplasmatic (part 1 of 2)
Organism: Pseudomonas stutzeri NF13
305 reactions.
Reactions are grouped by the subsystem they have in other AGORA2 strains.

reaction | equation | compartment | EC | gene rule | PMID
2-Hydroxyphenylacetate diffusion extracellular to periplasm | 2-Hydroxyphenylacetate [extracellular] ⇌ 2-Hydroxyphenylacetate [periplasm] | several | - | - | -
2-Hydroxyphenylacetate transport in via proton symport reversible, periplasmatic | 2-Hydroxyphenylacetate [periplasm] + H+ [periplasm] ⇌ 2-Hydroxyphenylacetate [cytoplasm] + H+ [cytoplasm] | several | - | - | -
5-Fluorouracil diffusion extracellular to periplasm | 5-Fluorouracil [extracellular] ⇌ 5-Fluorouracil [periplasm] | several | - | - | -
5-Fluorouracil transport via Faciliated Diffusion, periplasmatic | 5-Fluorouracil [periplasm] ⇌ 5-Fluorouracil [cytoplasm] | several | - | - | -
7-Aminoclonazepam diffusion extracellular to periplasm | 7-Aminoclonazepam [extracellular] ⇌ 7-Aminoclonazepam [periplasm] | several | - | - | -
7-Aminoclonazepam transport, reversible, hypothetical reaction, periplasmatic | 7-Aminoclonazepam [periplasm] ⇌ 7-Aminoclonazepam [cytoplasm] | several | - | - | -
acetoacetate diffusion extracellular to periplasm | Acetoacetate [extracellular] ⇌ Acetoacetate [periplasm] | several | - | - | -
Acetoacetate Transport via Proton Symport, periplasmatic | Acetoacetate [periplasm] + H+ [periplasm] ⇌ Acetoacetate [cytoplasm] + H+ [cytoplasm] | several | - | - | -
N-acetyl-D-glucosamine diffusion extracellular to periplasm | N-acetyl-D-glucosamine [extracellular] ⇌ N-acetyl-D-glucosamine [periplasm] | several | - | - | -
N-Acetyl-D-glucosamine transport via PEP:Pyr PTS, periplasmatic | N-acetyl-D-glucosamine [periplasm] + Phosphoenolpyruvate [cytoplasm] → N-acetyl-D-glucosamine 6-phosphate(2-) [cytoplasm] + Pyruvate [cytoplasm] | several | - | - | -
Transport of Pyruvate Reversible via Proton Symport, periplasmatic | H+ [periplasm] + Pyruvate [periplasm] ⇌ H+ [cytoplasm] + Pyruvate [cytoplasm] | several | - | - | -
acetate diffusion extracellular to periplasm | Acetate [extracellular] ⇌ Acetate [periplasm] | several | - | - | -
acetate transporter, periplasmatic | Acetate [periplasm] ⇌ Acetate [cytoplasm] | several | - | - | -
Adenine diffusion extracellular to periplasm | Adenine [extracellular] ⇌ Adenine [periplasm] | several | - | - | -
Adenosylcobalamin diffusion extracellular to periplasm | Adenosylcobalamin [extracellular] ⇌ Adenosylcobalamin [periplasm] | several | - | - | -
Adenosylcobalamin transport via ABC system, periplasmatic | Adenosylcobalamin [periplasm] + ATP [cytoplasm] + H2O [cytoplasm] → Adenosylcobalamin [cytoplasm] + ADP [cytoplasm] + H+ [cytoplasm] + phosphate [cytoplasm] | several | - | - | -
2-Oxoglutarate diffusion extracellular to periplasm | 2-Oxoglutarate [extracellular] ⇌ 2-Oxoglutarate [periplasm] | several | - | - | -
2-oxoglutarate reversible transport via symport, periplasmatic | 2-Oxoglutarate [periplasm] + H+ [periplasm] ⇌ 2-Oxoglutarate [cytoplasm] + H+ [cytoplasm] | several | - | - | -
L-alanyl-L-aspartate diffusion extracellular to periplasm | L-alanyl-L-aspartate [extracellular] ⇌ L-alanyl-L-aspartate [periplasm] | several | - | - | -
L-alanyl-L-aspartate transport via ABC system, periplasmatic | L-alanyl-L-aspartate [periplasm] + ATP [cytoplasm] + H2O [cytoplasm] → ADP [cytoplasm] + L-alanyl-L-aspartate [cytoplasm] + H+ [cytoplasm] + phosphate [cytoplasm] | several | - | - | -
L-alanyl-L-glutamine diffusion extracellular to periplasm | L-alanyl-L-glutamine [extracellular] ⇌ L-alanyl-L-glutamine [periplasm] | several | - | - | -
L-alanyl-L-glutamine transport via ABC system, periplasmatic | L-alanyl-L-glutamine [periplasm] + ATP [cytoplasm] + H2O [cytoplasm] → ADP [cytoplasm] + L-alanyl-L-glutamine [cytoplasm] + H+ [cytoplasm] + phosphate [cytoplasm] | several | - | - | -
L-alanyl-L-glutamate diffusion extracellular to periplasm | L-alanyl-L-glutamate [extracellular] ⇌ L-alanyl-L-glutamate [periplasm] | several | - | - | -
L-alanyl-L-glutamate transport via ABC system, periplasmatic | L-alanyl-L-glutamate [periplasm] + ATP [cytoplasm] + H2O [cytoplasm] → ADP [cytoplasm] + L-alanyl-L-glutamate [cytoplasm] + H+ [cytoplasm] + phosphate [cytoplasm] | several | - | - | -
L-alanylglycine diffusion extracellular to periplasm | L-alanylglycine [extracellular] ⇌ L-alanylglycine [periplasm] | several | - | - | -
L-alanylglycine transport via ABC system, periplasmatic | L-alanylglycine [periplasm] + ATP [cytoplasm] + H2O [cytoplasm] → ADP [cytoplasm] + L-alanylglycine [cytoplasm] + H+ [cytoplasm] + phosphate [cytoplasm] | several | - | - | -
L-alanyl-L-histidine diffusion extracellular to periplasm | L-alanyl-L-histidine [extracellular] ⇌ L-alanyl-L-histidine [periplasm] | several | - | - | -
L-alanyl-L-histidine transport via ABC system, periplasmatic | L-alanyl-L-histidine [periplasm] + ATP [cytoplasm] + H2O [cytoplasm] → ADP [cytoplasm] + L-alanyl-L-histidine [cytoplasm] + H+ [cytoplasm] + phosphate [cytoplasm] | several | - | - | -
L-alanyl-L-leucine diffusion extracellular to periplasm | L-alanyl-L-leucine [extracellular] ⇌ L-alanyl-L-leucine [periplasm] | several | - | - | -
L-alanyl-L-leucine transport via ABC system, periplasmatic | L-alanyl-L-leucine [periplasm] + ATP [cytoplasm] + H2O [cytoplasm] → ADP [cytoplasm] + L-alanyl-L-leucine [cytoplasm] + H+ [cytoplasm] + phosphate [cytoplasm] | several | - | - | -
L-alanyl-L-threonine diffusion extracellular to periplasm | L-alanyl-L-threonine [extracellular] ⇌ L-alanyl-L-threonine [periplasm] | several | - | - | -
L-alanyl-L-threonine transport via ABC system, periplasmatic | L-alanyl-L-threonine [periplasm] + ATP [cytoplasm] + H2O [cytoplasm] → ADP [cytoplasm] + L-alanyl-L-threonine [cytoplasm] + H+ [cytoplasm] + phosphate [cytoplasm] | several | - | - | -
L-alanine diffusion extracellular to periplasm | L-alanine [extracellular] ⇌ L-alanine [periplasm] | several | - | - | -
L-Alanine Reversible Transport via Proton Symport, periplasmatic | L-alanine [periplasm] + H+ [periplasm] ⇌ L-alanine [cytoplasm] + H+ [cytoplasm] | several | - | - | -
7-Amino Nitrozepam diffusion extracellular to periplasm | 7-Amino Nitrozepam [extracellular] ⇌ 7-Amino Nitrozepam [periplasm] | several | - | - | -
7-Amino Nitrozepam transport, reversible, hypothetical reaction, periplasmatic | 7-Amino Nitrozepam [periplasm] ⇌ 7-Amino Nitrozepam [cytoplasm] | several | - | - | -
Arbutin diffusion extracellular to periplasm | Arbutin [extracellular] ⇌ Arbutin [periplasm] | several | - | - | -
arbutin transport via PEP:Pyr PTS, periplasmatic | Arbutin [periplasm] + Phosphoenolpyruvate [cytoplasm] → Arbutin 6-phosphate [cytoplasm] + Pyruvate [cytoplasm] | several | - | - | -
L-arginine diffusion extracellular to periplasm | L-arginine [extracellular] ⇌ L-arginine [periplasm] | several | - | - | -
L-aspartate diffusion extracellular to periplasm | L-aspartate [extracellular] ⇌ L-aspartate [periplasm] | several | - | - | -
L-aspartate transport via ABC system, periplasmatic | L-aspartate [periplasm] + ATP [cytoplasm] + H2O [cytoplasm] → ADP [cytoplasm] + L-aspartate [cytoplasm] + H+ [cytoplasm] + phosphate [cytoplasm] | several | 3.6.3.21 | - | -
(R)-3-hydroxybutyrate diffusion extracellular to periplasm | (R)-3-hydroxybutyrate [extracellular] ⇌ (R)-3-hydroxybutyrate [periplasm] | several | - | - | -
Transport of (R)-3-hydroxybutanoate [extraorganism-cytosol](passive), periplasmatic | (R)-3-hydroxybutyrate [periplasm] ⇌ (R)-3-hydroxybutyrate [cytoplasm] | several | - | - | -
Biotin diffusion extracellular to periplasm | Biotin [extracellular] ⇌ Biotin [periplasm] | several | - | - | -
Biotin uptake via permease (reversible), periplasmatic | Biotin [periplasm] ⇌ Biotin [cytoplasm] | several | - | - | -
butanesulfonate diffusion extracellular to periplasm | butanesulfonate [extracellular] ⇌ butanesulfonate [periplasm] | several | - | - | -
butanesulfonate transport via ABC system, periplasmatic | ATP [cytoplasm] + butanesulfonate [periplasm] + H2O [cytoplasm] → ADP [cytoplasm] + butanesulfonate [cytoplasm] + H+ [cytoplasm] + phosphate [cytoplasm] | several | - | - | -
butyrate diffusion extracellular to periplasm | Butyrate [extracellular] ⇌ Butyrate [periplasm] | several | - | - | -
Butyrate transport via proton symport, periplasmatic | Butyrate [periplasm] + H+ [periplasm] → Butyrate [cytoplasm] + H+ [cytoplasm] | several | - | - | -
Benzamide transport via proton symport, periplasm | Benzamide [periplasm] + H+ [periplasm] ⇌ Benzamide [cytoplasm] + H+ [cytoplasm] | several | - | - | -
beta-glucuronidase reaction product export Benzoate, periplasmatic | benzoate [cytoplasm] → benzoate [periplasm] | several | - | - | -
benzoate diffusion extracellular to periplasm | benzoate [extracellular] ⇌ benzoate [periplasm] | several | - | - | -
calcium(2+) diffusion extracellular to periplasm | calcium(2+) [extracellular] ⇌ calcium(2+) [periplasm] | several | 3.6.3.8 | - | -
Calcium transport via proton antiport, irreversible, periplasmatic | calcium(2+) [periplasm] + H+ [cytoplasm] → calcium(2+) [cytoplasm] + H+ [periplasm] | several | - | - | -
Cob(I)alamin diffusion extracellular to periplasm | Cob(I)alamin [extracellular] ⇌ Cob(I)alamin [periplasm] | several | - | - | -
Cob(1)alamin transport via ABC system, periplasmatic | ATP [cytoplasm] + Cob(I)alamin [periplasm] + H2O [cytoplasm] → ADP [cytoplasm] + Cob(I)alamin [cytoplasm] + H+ [cytoplasm] + phosphate [cytoplasm] | several | 3.6.3.33 | - | -
Cob(II)alamin diffusion extracellular to periplasm | Cob(II)alamin [extracellular] ⇌ Cob(II)alamin [periplasm] | several | - | - | -
Cob(II)alamin transport via ABC system, periplasmatic | ATP [cytoplasm] + Cob(II)alamin [periplasm] + H2O [cytoplasm] → ADP [cytoplasm] + Cob(II)alamin [cytoplasm] + H+ [cytoplasm] + phosphate [cytoplasm] | several | - | - | -
cadmium transport out via ABC system, periplasmatic | ATP [cytoplasm] + Cadmium [cytoplasm] + H2O [cytoplasm] → ADP [cytoplasm] + Cadmium [periplasm] + H+ [cytoplasm] + phosphate [cytoplasm] | several | - | - | -
cadmium transport out via antiport, reversible, periplasmatic | Cadmium [cytoplasm] + H+ [periplasm] + potassium [periplasm] ⇌ Cadmium [periplasm] + H+ [cytoplasm] + potassium [cytoplasm] | several | - | - | -
Cadmium diffusion extracellular to periplasm | Cadmium [extracellular] ⇌ Cadmium [periplasm] | several | - | - | -
potassium transport via uniport reversible (facilitated diffusion), periplasmatic | potassium [periplasm] ⇌ potassium [cytoplasm] | several | - | - | -
potassium proton antiporter irreversible, periplasmatic | H+ [periplasm] + potassium [cytoplasm] → H+ [cytoplasm] + potassium [periplasm] | several | - | - | -
potassium diffusion extracellular to periplasm | potassium [extracellular] ⇌ potassium [periplasm] | several | - | - | -
ZN2t4, periplasmatic | H+ [periplasm] + potassium [periplasm] + Zinc [cytoplasm] ⇌ H+ [cytoplasm] + potassium [cytoplasm] + Zinc [periplasm] | several | - | - | -
Zinc diffusion extracellular to periplasm | Zinc [extracellular] ⇌ Zinc [periplasm] | several | - | - | -
zinc transport via ABC system, periplasmatic | ATP [cytoplasm] + H2O [cytoplasm] + Zinc [periplasm] → ADP [cytoplasm] + H+ [cytoplasm] + phosphate [cytoplasm] + Zinc [cytoplasm] | several | 3.6.3.5 | - | -
L-cysteinylglycine diffusion extracellular to periplasm | L-cysteinylglycine [extracellular] ⇌ L-cysteinylglycine [periplasm] | several | - | - | -
L-cysteinylglycine transport via ABC system, periplasmatic | ATP [cytoplasm] + L-cysteinylglycine [periplasm] + H2O [cytoplasm] → ADP [cytoplasm] + L-cysteinylglycine [cytoplasm] + H+ [cytoplasm] + phosphate [cytoplasm] | several | - | - | -
Chloramphenicol diffusion extracellular to periplasm | Chloramphenicol [extracellular] ⇌ Chloramphenicol [periplasm] | several | - | - | -
Chloramphenicol transport, reversible, hypothetical reaction, periplasmatic | Chloramphenicol [periplasm] ⇌ Chloramphenicol [cytoplasm] | several | - | - | -
Choline diffusion extracellular to periplasm | Choline [extracellular] ⇌ Choline [periplasm] | several | - | - | -
choline transport via proton symport, reversible, periplasmatic | Choline [periplasm] + H+ [periplasm] ⇌ Choline [cytoplasm] + H+ [cytoplasm] | several | - | - | -
Citrate diffusion extracellular to periplasm | Citrate [extracellular] ⇌ Citrate [periplasm] | several | - | - | -
citrate transport in via proton symport, periplasmatic | Citrate [periplasm] + H+ [periplasm] → Citrate [cytoplasm] + H+ [cytoplasm] | several | - | - | -
iron (III) dicitrate transport via ABC system, periplasmatic | ATP [cytoplasm] + 2 Citrate [periplasm] + Fe3+ [periplasm] + H2O [cytoplasm] → ADP [cytoplasm] + 2 Citrate [cytoplasm] + Fe3+ [cytoplasm] + H+ [cytoplasm] + phosphate [cytoplasm] | several | - | - | -
Chloride diffusion extracellular to periplasm | Chloride [extracellular] ⇌ Chloride [periplasm] | several | - | - | -
Major Facilitator(MFS) TCDB:2.A.1.14.6, periplasmatic | Chloride [periplasm] ⇌ Chloride [cytoplasm] | several | - | - | -
carbon dioxide diffusion extracellular to periplasm | CO2 [extracellular] ⇌ CO2 [periplasm] | several | - | - | -
CO2 Transporter via Diffusion, periplasmatic | CO2 [periplasm] ⇌ CO2 [cytoplasm] | several | - | - | -
Co2+ diffusion extracellular to periplasm | Co2+ [extracellular] ⇌ Co2+ [periplasm] | several | - | - | -
cobalt transport in/out via permease (no H+), periplasmatic | Co2+ [cytoplasm] ⇌ Co2+ [periplasm] | several | - | - | -
cytosine diffusion extracellular to periplasm | cytosine [extracellular] ⇌ cytosine [periplasm] | several | - | - | -
cytosine transport in via proton symport, periplasmatic | cytosine [periplasm] + H+ [periplasm] → cytosine [cytoplasm] + H+ [cytoplasm] | several | - | - | -
Cu2+ diffusion extracellular to periplasm | Cu2+ [extracellular] ⇌ Cu2+ [periplasm] | several | - | - | -
Copper transport via ABC system, periplasmatic | ATP [cytoplasm] + Cu2+ [periplasm] + H2O [cytoplasm] → ADP [cytoplasm] + Cu2+ [cytoplasm] + H+ [cytoplasm] + phosphate [cytoplasm] | several | - | - | -
Copper export via ATPase, periplasmatic | ATP [cytoplasm] + Cu2+ [cytoplasm] + H2O [cytoplasm] → ADP [cytoplasm] + Cu2+ [periplasm] + H+ [cytoplasm] + phosphate [cytoplasm] | several | - | - | -
Clonazepam diffusion extracellular to periplasm | Clonazepam [extracellular] ⇌ Clonazepam [periplasm] | several | - | - | -
Clonazepam transport, reversible, hypothetical reaction, periplasmatic | Clonazepam [periplasm] ⇌ Clonazepam [cytoplasm] | several | - | - | -
2-deoxy-D-ribose diffusion extracellular to periplasm | 2-deoxy-D-ribose [extracellular] ⇌ 2-deoxy-D-ribose [periplasm] | several | - | - | -
Deoxyribose transport via ABC system, periplasmatic | ATP [cytoplasm] + 2-deoxy-D-ribose [periplasm] + H2O [cytoplasm] → ADP [cytoplasm] + 2-deoxy-D-ribose [cytoplasm] + H+ [cytoplasm] + phosphate [cytoplasm] | several | - | - | -
etha[c] diffusion extracellular to periplasm | Ethanolamine [extracellular] ⇌ Ethanolamine [periplasm] | several | - | - | -
Ethanolamine transport in via proton symport, periplasmatic | Ethanolamine [periplasm] + H+ [periplasm] → Ethanolamine [cytoplasm] + H+ [cytoplasm] | several | - | - | -
ethanesulfonate diffusion extracellular to periplasm | ethanesulfonate [extracellular] ⇌ ethanesulfonate [periplasm] | several | - | - | -
ethanesulfonate transport via ABC system, periplasmatic | ATP [cytoplasm] + ethanesulfonate [periplasm] + H2O [cytoplasm] → ADP [cytoplasm] + ethanesulfonate [cytoplasm] + H+ [cytoplasm] + phosphate [cytoplasm] | several | - | - | -
5-Fluorocytosine diffusion extracellular to periplasm | 5-Fluorocytosine [extracellular] ⇌ 5-Fluorocytosine [periplasm] | several | - | - | -
5-fluorocytosine transport via Faciliated Diffusion, periplasmatic | 5-Fluorocytosine [periplasm] ⇌ 5-Fluorocytosine [cytoplasm] | several | - | - | -
Fe2+ diffusion extracellular to periplasm | Fe2+ [extracellular] ⇌ Fe2+ [periplasm] | several | - | - | -
iron (II) transport via ABC system, periplasmatic | ATP [cytoplasm] + Fe2+ [periplasm] + H2O [cytoplasm] → ADP [cytoplasm] + Fe2+ [cytoplasm] + H+ [cytoplasm] + phosphate [cytoplasm] | several | - | - | -
Fe3+ diffusion extracellular to periplasm | Fe3+ [extracellular] ⇌ Fe3+ [periplasm] | several | - | - | -
iron (III) transport via ABC system, periplasmatic | ATP [cytoplasm] + Fe3+ [periplasm] + H2O [cytoplasm] → ADP [cytoplasm] + Fe3+ [cytoplasm] + H+ [cytoplasm] + phosphate [cytoplasm] | several | 3.6.3.30 | - | -
D-Fructose diffusion extracellular to periplasm | D-Fructose [extracellular] ⇌ D-Fructose [periplasm] | several | - | - | -
D-fructose transport via PEP:Pyr PTS, periplasmatic | D-Fructose [periplasm] + Phosphoenolpyruvate [cytoplasm] → D-Fructose 1-phosphate [cytoplasm] + Pyruvate [cytoplasm] | several | - | - | -
Fumarate diffusion extracellular to periplasm | Fumarate [extracellular] ⇌ Fumarate [periplasm] | several | - | - | -
fumarate reversible transport via symport, periplasmatic | Fumarate [periplasm] + H+ [periplasm] ⇌ Fumarate [cytoplasm] + H+ [cytoplasm] | several | - | - | -
galactitol diffusion extracellular to periplasm | galactitol [extracellular] ⇌ galactitol [periplasm] | several | - | - | -
Galactitol transport via PEP:Pyr PTS, periplasmatic | galactitol [periplasm] + Phosphoenolpyruvate [cytoplasm] → Galactitol 1-phosphate [cytoplasm] + Pyruvate [cytoplasm] | several | - | - | -
D-Glucosamine diffusion extracellular to periplasm | D-Glucosamine [extracellular] ⇌ D-Glucosamine [periplasm] | several | - | - | -
D-glucosamine transport via PEP:Pyr PTS, periplasmatic | D-Glucosamine [periplasm] + Phosphoenolpyruvate [cytoplasm] → D-Glucosamine 6-phosphate [cytoplasm] + Pyruvate [cytoplasm] | several | - | - | -
glycolaldehyde diffusion extracellular to periplasm | glycolaldehyde [extracellular] ⇌ glycolaldehyde [periplasm] | several | - | - | -
Glycoaldehydye reversible transport, periplasmatic | glycolaldehyde [periplasm] ⇌ glycolaldehyde [cytoplasm] | several | - | - | -
D-gluconate diffusion extracellular to periplasm | D-gluconate [extracellular] ⇌ D-gluconate [periplasm] | several | - | - | -
D-glucose diffusion extracellular to periplasm | D-glucose [extracellular] ⇌ D-glucose [periplasm] | several | - | - | -
D-glucose transport via ABC system, periplasmatic | ATP [cytoplasm] + D-glucose [periplasm] + H2O [cytoplasm] → ADP [cytoplasm] + D-glucose [cytoplasm] + H+ [cytoplasm] + phosphate [cytoplasm] | several | 3.6.3.17 | - | -
D-glucose transport via PEP:Pyr PTS, periplasmatic | D-glucose [periplasm] + Phosphoenolpyruvate [cytoplasm] → D-Glucose 6-phosphate [cytoplasm] + Pyruvate [cytoplasm] | several | - | - | -
L-glutamate diffusion extracellular to periplasm | L-glutamate [extracellular] ⇌ L-glutamate [periplasm] | several | - | - | -
L-glutamate transport via ABC system, periplasmatic | ATP [cytoplasm] + L-glutamate [periplasm] + H2O [cytoplasm] → ADP [cytoplasm] + L-glutamate [cytoplasm] + H+ [cytoplasm] + phosphate [cytoplasm] | several | 3.6.3.21 | - | -
L-glutamate transport via proton symport, reversible, periplasmatic | L-glutamate [periplasm] + H+ [periplasm] ⇌ L-glutamate [cytoplasm] + H+ [cytoplasm] | several | - | - | -
Major Facilitator (Mfs) Tcdb:2.A.18.6.3, periplasmatic | L-glutamate [periplasm] + Sodium [periplasm] → L-glutamate [cytoplasm] + Sodium [cytoplasm] | several | - | - | -
Glycyl-L-asparagine diffusion extracellular to periplasm | Glycyl-L-asparagine [extracellular] ⇌ Glycyl-L-asparagine [periplasm] | several | - | - | -
Glycyl-L-asparagine transport via ABC system, periplasmatic | ATP [cytoplasm] + Glycyl-L-asparagine [periplasm] + H2O [cytoplasm] → ADP [cytoplasm] + Glycyl-L-asparagine [cytoplasm] + H+ [cytoplasm] + phosphate [cytoplasm] | several | - | - | -
Glycyl-L-aspartate diffusion extracellular to periplasm | Glycyl-L-aspartate [extracellular] ⇌ Glycyl-L-aspartate [periplasm] | several | - | - | -
Glycyl-L-aspartate transport via ABC system, periplasmatic | ATP [cytoplasm] + Glycyl-L-aspartate [periplasm] + H2O [cytoplasm] → ADP [cytoplasm] + Glycyl-L-aspartate [cytoplasm] + H+ [cytoplasm] + phosphate [cytoplasm] | several | - | - | -
Gly-Cys diffusion extracellular to periplasm | Gly-Cys [extracellular] ⇌ Gly-Cys [periplasm] | several | - | - | -
Gly-Cys ABC transporter, periplasmatic | ATP [cytoplasm] + Gly-Cys [periplasm] + H2O [cytoplasm] → ADP [cytoplasm] + Gly-Cys [cytoplasm] + H+ [cytoplasm] + phosphate [cytoplasm] | several | - | - | -
Glycerol diffusion extracellular to periplasm | Glycerol [extracellular] ⇌ Glycerol [periplasm] | several | - | - | -
Glycerol Transport via Channel, periplasmatic | Glycerol [cytoplasm] ⇌ Glycerol [periplasm] | several | - | - | -
Glycyl-L-glutamine diffusion extracellular to periplasm | Glycyl-L-glutamine [extracellular] ⇌ Glycyl-L-glutamine [periplasm] | several | - | - | -
Glycyl-L-glutamine transport via ABC system, periplasmatic | ATP [cytoplasm] + Glycyl-L-glutamine [periplasm] + H2O [cytoplasm] → ADP [cytoplasm] + Glycyl-L-glutamine [cytoplasm] + H+ [cytoplasm] + phosphate [cytoplasm] | several | - | - | -
Glycyl-L-glutamate diffusion extracellular to periplasm | Glycyl-L-glutamate [extracellular] ⇌ Glycyl-L-glutamate [periplasm] | several | - | - | -
Glycyl-L-glutamate transport via ABC system, periplasmatic | ATP [cytoplasm] + Glycyl-L-glutamate [periplasm] + H2O [cytoplasm] → ADP [cytoplasm] + Glycyl-L-glutamate [cytoplasm] + H+ [cytoplasm] + phosphate [cytoplasm] | several | - | - | -
Glycylleucine diffusion extracellular to periplasm | Glycylleucine [extracellular] ⇌ Glycylleucine [periplasm] | several | - | - | -
Transport of Glycylleucine by the Apical Pept1 Amino Acid Transporters, periplasmatic | Glycylleucine [periplasm] + H+ [periplasm] → Glycylleucine [cytoplasm] + H+ [cytoplasm] | several | - | - | -
Glycyl-L-methionine diffusion extracellular to periplasm | Glycyl-L-methionine [extracellular] ⇌ Glycyl-L-methionine [periplasm] | several | - | - | -
Glycyl-L-methionine transport via ABC system, periplasmatic | ATP [cytoplasm] + Glycyl-L-methionine [periplasm] + H2O [cytoplasm] → ADP [cytoplasm] + Glycyl-L-methionine [cytoplasm] + H+ [cytoplasm] + phosphate [cytoplasm] | several | - | - | -
Glycylphenylalanine diffusion extracellular to periplasm | Glycylphenylalanine [extracellular] ⇌ Glycylphenylalanine [periplasm] | several | - | - | -
Glycyl-L-phenylalanine transport via ABC system, periplasmatic | ATP [cytoplasm] + Glycylphenylalanine [periplasm] + H2O [cytoplasm] → ADP [cytoplasm] + Glycylphenylalanine [cytoplasm] + H+ [cytoplasm] + phosphate [cytoplasm] | several | - | - | -
Glycylproline diffusion extracellular to periplasm | Glycylproline [extracellular] ⇌ Glycylproline [periplasm] | several | - | - | -
Glycyl-L-proline transport via ABC system, periplasmatic | ATP [cytoplasm] + Glycylproline [periplasm] + H2O [cytoplasm] → ADP [cytoplasm] + Glycylproline [cytoplasm] + H+ [cytoplasm] + phosphate [cytoplasm] | several | - | - | -
Glycyl-L-tyrosine diffusion extracellular to periplasm | Glycyl-L-tyrosine [extracellular] ⇌ Glycyl-L-tyrosine [periplasm] | several | - | - | -
Glycyl-L-tyrosine transport via ABC system, periplasmatic | ATP [cytoplasm] + Glycyl-L-tyrosine [periplasm] + H2O [cytoplasm] → ADP [cytoplasm] + Glycyl-L-tyrosine [cytoplasm] + H+ [cytoplasm] + phosphate [cytoplasm] | several | - | - | -
Water diffusion extracellular to periplasm | H2O [extracellular] ⇌ H2O [periplasm] | several | - | - | -
H2O Transport via Diffusion, periplasmatic | H2O [periplasm] ⇌ H2O [cytoplasm] | several | - | - | -
Malonate diffusion extracellular to periplasm | Malonate [extracellular] ⇌ Malonate [periplasm] | several | - | - | -
Transport of malonate [extraorganism-cytosol](secondary symport), periplasmatic | Malonate [periplasm] + Sodium [periplasm] ⇌ Malonate [cytoplasm] + Sodium [cytoplasm] | several | - | - | -
Hexadecanoate (n-C16:0) diffusion extracellular to periplasm | Hexadecanoate (n-C16:0) [extracellular] ⇌ Hexadecanoate (n-C16:0) [periplasm] | several | - | - | -
Hexadecanoate transport via proton symport, periplasmatic | H+ [periplasm] + Hexadecanoate (n-C16:0) [periplasm] → H+ [cytoplasm] + Hexadecanoate (n-C16:0) [cytoplasm] | several | - | - | -
hexanesulfonate diffusion extracellular to periplasm | hexanesulfonate [extracellular] ⇌ hexanesulfonate [periplasm] | several | - | - | -
hexanesulfonate transport via ABC system, periplasmatic | ATP [cytoplasm] + H2O [cytoplasm] + hexanesulfonate [periplasm] → ADP [cytoplasm] + H+ [cytoplasm] + hexanesulfonate [cytoplasm] + phosphate [cytoplasm] | several | - | - | -
Mercury (Hg+2) ABC transporter, periplasmatic | ATP [cytoplasm] + H2O [cytoplasm] + Hg2+ [cytoplasm] → ADP [cytoplasm] + H+ [cytoplasm] + Hg2+ [periplasm] + phosphate [cytoplasm] | several | - | - | -